AGORA2 Campylobacter coli LMG 23336: Xenobiotics metabolism
Organism: Campylobacter coli LMG 23336
22 reactions and 16 genes.

- Aldophosphamide + H+ + NADH <=> Alcophosphamide + NAD+ in the cytosol. alcophosphamide:NAD+ oxidoreductase, encoded by WP_002830540.1 or CCO76_RS06315.
- H2O + NAD+ + o-Formylbenzoic acid <=> 2 H+ + NADH + Phthalate in the cytosol. 2-carboxybenzaldehyde dehydrogenase, encoded by CCO76_RS04210 or FOC43_RS02545.
- 6-Oxohexanoate + H+ <=> Cyclohexan-1,2-dione + H2O in the cytosol. cyclohexane-1,2-dione acylhydrolase (decyclizing), encoded by FOC43_RS07425.
- cis-3-Chloro-2-propene-1-ol + NAD+ <=> cis-3-Chloroallyl aldehyde + H+ + NADH in the cytosol. cis-3-Chloro-2-propene-1-ol:NAD+ oxidoreductase, encoded by WP_002830540.1 or CCO76_RS06315.
- 5-Deoxy-5-fluorocytidine + H2O + H+ <=> 5-Deoxy-5-fluorouridine + Ammonium in the cytosol. 5-deoxy-5-fluorocytidine aminohydrolase, encoded by CCO76_RS02120.
- formaldehyde + Mycothiol + NAD+ <=> H+ + NADH + S-Formylmycothiol in the cytosol. formaldehyde:NAD+ oxidoreductase (mycothiol-formylating), encoded by FOC43_RS02545 or CCO76_RS04210.
- 5-Fluorodeoxyuridine + ATP <=> 5-Fluorodeoxyuridine monophosphate + ADP in the cytosol. ATP:5-fluorodeoxyuridine 5-phosphotransferase, encoded by WP_002830459.1.
- 5-Fluorouracil + H+ + 5-Phospho-alpha-D-ribose 1-diphosphate <=> 5-Fluorouridine monophosphate + Diphosphate in the cytosol. 5-fluorouridine monophosphate:diphosphate phospho-alpha-D-ribosyl-transferase, encoded by purF or CCO76_RS02970.
- ATP + Guanidinoethyl methyl phosphate <=> ADP + H+ + N-Phosphoguanidinoethyl methyl phosphate in the cytosol. ATP:guanidinoethyyl-methyl-phosphate phosphotransferase, encoded by CCO76_RS07220.
- Chloral Hydrate + H+ + NADH => Trichloroethanol + H2O + NAD+ in the cytosol. Trichloroethanol:NAD+ Oxidoreductase (EC 1.1.1.1), encoded by WP_002830540.1 or CCO76_RS06315. KEGG R07105.
- 2-Hydroxy-4-hydroxymethyl-benzaldehyde + H2O + NAD+ <=> 4-Hydroxymethylsalicylate + 2 H+ + NADH in the cytosol. 4-Hydroxymethylsalicylaldehyde: NAD+ Oxidoreductase, encoded by FOC43_RS02545 or CCO76_RS04210.
- 1-Hydroxy-2-naphthaldehyde + H2O + NAD+ <=> 1-Hydroxy-2-naphthoate + 2 H+ + NADH in the cytosol. 1-Hydroxy-2-naphthaldehyde: NAD+ Oxidoreductase, encoded by CCO76_RS04210 or FOC43_RS02545.
- 4-Hydroxy-5-phenyltetrahydro-1,3-oxazin-2-one + NAD+ <=> 5-Phenyl-1,3-oxazinane-2,4-dione + H+ + NADH in the cytosol. 4-hydroxy-5-phenyltetrahydro-1,3-oxazin-2-one:NAD+ oxidoreductase, encoded by CCO76_RS06315 or WP_002830540.1.
- ATP + Deoxy-5-methylcytidylate <=> 5-Methyldeoxycytidine diphosphate + ADP in the cytosol. ATP:5-methyldeoxycytidine-5-phosphate phosphotransferase, encoded by pyrH.
- H2O + 2-Hydroxy-3-methylbenzaldehyde + NAD+ <=> 3-Methylsalicylate + 2 H+ + NADH in the cytosol. 3-Methylsalicylaldehyde: NAD+ Oxidoreductase, encoded by CCO76_RS04210 or FOC43_RS02545.
- 1-Naphthaldehyde + H2O + NAD+ <=> alpha-Naphthoic acid + 2 H+ + NADH in the cytosol. 1-Naphthaldehyde: NAD+ Oxidoreductase, encoded by FOC43_RS02545 or CCO76_RS04210.
- 2-Naphthaldehyde + H2O + NAD+ <=> beta-Naphthoic acid + 2 H+ + NADH in the cytosol. 2-Naphthaldehyde: NAD+ Oxidoreductase, encoded by FOC43_RS02545 or CCO76_RS04210.
- H2O + Pentanamide <=> Valeric Acid + Ammonium in the cytosol. Pentanamide amidohydrolase, encoded by WP_002779515.1 or pxpB.
- 2-Phenyl-1,3-propanediol monocarbamate + NAD+ <=> 3-Carbamoyl-2-phenylpropionaldehyde + H+ + NADH in the cytosol. 2-phenyl-1,3-propanediol monocarbamate:NAD+ oxidoreductase, encoded by CCO76_RS06315 or WP_002830540.1.
- NAD+ + trans-3-Chloro-2-propene-1-ol <=> H+ + NADH + trans-3-Chloroallyl aldehyde in the cytosol. trans-3-Chloro-2-propene-1-ol:NAD+ oxidoreductase, encoded by CCO76_RS06315 or WP_002830540.1.
- 6-Thioinosine 5-monophosphate + H2O + NAD+ <=> 6-Thioxanthine 5-monophosphate + H+ + NADH in the cytosol. 6-thioinosine 5-monophosphate:NAD+ oxidoreductase, encoded by guaB.
- ATP + Viomycin <=> ADP + H+ + O-Phosphoviomycin in the cytosol. ATP:viomycin O-phosphotransferase, encoded by CCO76_RS01600 or FOC43_RS06245.